One subsystem of AGORA 1.03 Bacteroides uniformis ATCC 8492, a genome-scale metabolic model of Bacteroides uniformis ATCC 8492: 11 reactions and 10 genes.

reaction | equation | compartment | EC | gene rule | PMID
3-methyl-2-oxobutanoate hydroxymethyltransferase | 3-methyl-2-oxobutanoate + H2O + 5,10-Methylenetetrahydrofolate => 2-Dehydropantoate + 5,6,7,8-Tetrahydrofolate | cytosol | 2.1.2.11 | 411479.1.peg.2061 | -
2 dehydropantoate 2 reductase | 2-Dehydropantoate + H+ + NADPH <=> NADP+ + (R)-Pantoate | cytosol | - | 411479.1.peg.1814 or 411479.1.peg.596 | -
pantothenate synthase | beta-alanine + ATP + (R)-Pantoate => AMP + H+ + (R)-Pantothenate + Diphosphate | cytosol | 6.3.2.1 | 411479.1.peg.10 | -
Pantothenate Kinase | ATP + (R)-Pantothenate => D-4-Phosphopantothenate + ADP + H+ | cytosol | 2.7.1.33 | 411479.1.peg.4079 or 411479.1.peg.4106 | -
Phosphopantothenate-Cysteine Ligase | D-4-Phosphopantothenate + ATP + L-cysteine => N-((R)-4-Phosphopantothenoyl)-L-cysteine + AMP + H+ + Diphosphate | cytosol | 6.3.2, 6.3.2.5 | 411479.1.peg.3798 | -
Phosphopantothenoylcysteine Decarboxylase | N-((R)-4-Phosphopantothenoyl)-L-cysteine + H+ => CO2 + Pantetheine 4-phosphate | cytosol | 4.1.1.36 | 411479.1.peg.3798 | -
Phosphopantetheine Adenylyltransferase (Ec 2.7.7.3) | ATP + H+ + Pantetheine 4-phosphate => Dephospho-CoA + Diphosphate | cytosol | - | 411479.1.peg.3579 | -
Dephospho Coenzyme A Kinase | ATP + Dephospho-CoA => ADP + CoA + H+ | cytosol | 2.7.1.24 | 411479.1.peg.3991 | -
(R)-4-Phosphopantothenate:L-Cysteine Ligase Ec:6.3.2.5 | D-4-Phosphopantothenate + CTP + L-cysteine => N-((R)-4-Phosphopantothenoyl)-L-cysteine + CMP + H+ + Diphosphate | cytosol | - | 411479.1.peg.3798 | -
acyl-carrier protein synthase | apoprotein + CoA => acyl carrier protein + H+ + adenosine 3,5-bismonophosphate(4-) | cytosol | 2.7.8.7 | - | -
[acyl-carrier-protein] phosphodiesterase | acyl carrier protein + H2O => apoprotein + H+ + Pantetheine 4-phosphate | cytosol | 3.1.4.14 | 411479.1.peg.2312 | -

Subsystem: CoA synthesis